W298_S161.asm1 (Gibbons-Lab/2023_cdiff_venturelli): Fatty Acid Degradation
Organism: an organism or community that the file does not name
7 reactions and 5 genes.
The model file names no subsystems; reactions are grouped by the subsystem or pathway that their identifiers have in BiGG, VMH, KEGG or MetaCyc, so a group may be only a fragment of its pathway.

reaction | equation | compartment | EC | gene rule | PMID
ACOAD1: Acyl-CoA dehydrogenase (butanoyl-CoA) | Crotonoyl-CoA + H+ + Nicotinamide adenine dinucleotide - reduced -> Butanoyl-CoA + Nicotinamide adenine dinucleotide | cytosol | 1.3.1.44, 1.3.1.9, 1.3.99.2 | W298_S161_k141_23_13 | -
ACOAD2: Acyl-CoA dehydrogenase (hexanoyl-CoA) | H+ + Trans-Hex-2-enoyl-CoA + Nicotinamide adenine dinucleotide - reduced <-> Hexanoyl-CoA (n-C6:0CoA) + Nicotinamide adenine dinucleotide | cytosol | 1.3.1.44 | W298_S161_k141_23_13 | -
ACOAD3: Acyl-CoA dehydrogenase (octanoyl-CoA) | Nicotinamide adenine dinucleotide + Octanoyl-CoA (n-C8:0CoA) <-> H+ + Nicotinamide adenine dinucleotide - reduced + Trans-Oct-2-enoyl-CoA | cytosol | 1.3.99.3 | W298_S161_k141_23_13 | -
FACOAL140: Fatty acid  CoA ligase  tetradecanoate | ATP + Coenzyme A + Tetradecanoate (n-C14:0) -> AMP + Diphosphate + Tetradecanoyl-CoA (n-C14:0CoA) | cytosol | - | W298_S161_k141_29_132 | -
ACOAD6: Acyl-CoA dehydrogenase (tetradecanoyl-CoA) | Nicotinamide adenine dinucleotide + Tetradecanoyl-CoA (n-C14:0CoA) <-> H+ + Nicotinamide adenine dinucleotide - reduced + Trans-Tetradec-2-enoyl-CoA | cytosol | 1.3.99.3 | W298_S161_k141_23_13 | -
HBCH | (S)-3-Hydroxybutanoyl-CoA + 4 H+ -> Crotonyl-CoA + H2O | cytosol | - | W298_S161_k141_23_16 or W298_S161_k141_9_241 | -
HBRCH: R hydroxy acyl CoA thioesterase  C40 | (R)-3-Hydroxybutyryl-CoA + H2O -> (R)-3-Hydroxybutanoate + Coenzyme A + H+ | cytosol | - | W298_S161_k141_57_124 | -

Genes: W298_S161_k141_23_13, W298_S161_k141_29_132, W298_S161_k141_23_16, W298_S161_k141_9_241, W298_S161_k141_57_124